One subsystem of Path2Models BMID000000142434, a genome-scale metabolic model of Propionibacterium acnes HL096PA1: 4 reactions and 2 genes.
The model assigns no subsystems; reactions are grouped by the KEGG pathway of their KEGG reaction, so a group may be only a fragment of its pathway. Arrows are two-way because the pipeline did not curate directions.

1. protein N6-(octanoyl)lysine:sulfur sulfurtransferase, EC 2.8.1.8
   2 5'-deoxyadenosine + 2 L-methionine zwitterion + a [lipoyl-carrier protein] N6-lipoyl-L-lysine <=> 2 S-adenosyl-L-methionine + Protein N6-(octanoyl)lysine + 2 a sulfur acceptor  (intracellular)
   Genes: PAGK_1440

2. octanoyl-[acp]:protein N6-octanoyltransferase, EC 2.3.1.181
   apoprotein + octanoyl-[acyl-carrier protein] <=> Protein N6-(octanoyl)lysine + holo-[acyl-carrier protein]  (intracellular)
   Genes: PAGK_1437

3. lipoyl-[acp]:protein N6-lipoyltransferase, EC 2.3.1.181
   holo-[acyl-carrier protein] + a [lipoyl-carrier protein] N6-lipoyl-L-lysine <=> Lipoyl-[acp] + apoprotein  (intracellular)
   Genes: PAGK_1437

4. octanoyl-[acp]:sulfur sulfurtransferase, EC 2.8.1.8
   2 5'-deoxyadenosine + 2 L-methionine zwitterion + Lipoyl-[acp] <=> 2 S-adenosyl-L-methionine + 2 a sulfur acceptor + octanoyl-[acyl-carrier protein]  (intracellular)
   Genes: PAGK_1440

Genes: PAGK_1440, PAGK_1437

Subsystem: Lipoic acid metabolism